One subsystem of Lactobacillus coryniformis subsp. coryniformis strain CRL 1001 (Tjmoutinho/Lactobacillus), a genome-scale metabolic model of Loigolactobacillus coryniformis: 4 reactions and 6 genes.
The model file names no subsystems; reactions are grouped by the subsystem or pathway that their identifiers have in BiGG, VMH, KEGG or MetaCyc, so a group may be only a fragment of its pathway.

1. Palmitoyl-CoA:retinol O-acyltransferase, EC 2.3.1.76
   Palmitoyl-CoA + Retinol <=> CoA + Retinol palmitate  (cytosol)
   Genes: 115541_._4_._peg_._2466

2. Acyl-CoA:retinol O-acyltransferase, EC 2.3.1.76
   Retinol + Acyl-CoA <=> CoA + H+ + Retinyl ester  (cytosol)
   Genes: 115541_._4_._peg_._2466

3. Retinol:NAD+ oxidoreductase, EC 1.1.1.1, 1.1.1.105
   NAD + Retinol <=> NADH + H+ + Retinal  (cytosol)
   Genes: 115541_._4_._peg_._1211 or 115541_._4_._peg_._1440 or 115541_._4_._peg_._2559 or 115541_._4_._peg_._3259 or 115541_._4_._peg_._3487

4. Palmitoyl-CoA:retinol O-acyltransferase, EC 2.3.1.76
   Palmitoyl-CoA + 11-cis-Retinol <=> CoA + 11-cis-Retinyl palmitate  (cytosol)
   Genes: 115541_._4_._peg_._2466

Genes: 115541_._4_._peg_._2466, 115541_._4_._peg_._1211, 115541_._4_._peg_._1440, 115541_._4_._peg_._2559, 115541_._4_._peg_._3259, 115541_._4_._peg_._3487

Subsystem: Retinol metabolism